Histidine metabolism in Clostridium difficile NAP08
Subsystem of AGORA2 Clostridium difficile NAP08, a genome-scale metabolic model of Clostridium difficile NAP08, version 2.01. It holds 12 reactions and 14 genes.

reaction | equation | compartment | EC | gene rule | PMID
ATP phosphoribosyltransferase | ATP + 5-Phospho-alpha-D-ribose 1-diphosphate → Diphosphate + 1-(5-Phosphoribosyl)-ATP | cytosol | 2.4.2.17 | 525259.3.2941_2.peg or 525259.3.2942_1.peg | -
phosphoribosyl-ATP pyrophosphatase | Water + 1-(5-Phosphoribosyl)-ATP → proton + Diphosphate + 1-(5-Phosphoribosyl)-AMP | cytosol | 3.6.1.31 | 525259.3.2948_5_4.peg | -
phosphoribosyl-AMP cyclohydrolase | Water + 1-(5-Phosphoribosyl)-AMP → 1-(5-Phosphoribosyl)-5-[(5-phosphoribosylamino)methylideneamino]imidazole-4-carboxamide | cytosol | 3.5.4.19 | 525259.3.2948_5_4.peg | -
1-(5-phosphoribosyl)-5-[(5-phosphoribosylamino)methylideneamino)imidazole-4-carboxamide isomerase | 1-(5-Phosphoribosyl)-5-[(5-phosphoribosylamino)methylideneamino]imidazole-4-carboxamide ⇌ 5-[(5-phospho-1-deoxyribulos-1-ylamino)methylideneamino]-1-(5-phosphoribosyl)imidazole-4-carboxamide | cytosol | 5.3.1.16 | 525259.3.2946_6.peg | -
Imidazole-glycerol-3-phosphate synthase | L-glutamine + 5-[(5-phospho-1-deoxyribulos-1-ylamino)methylideneamino]-1-(5-phosphoribosyl)imidazole-4-carboxamide → 5-Amino-1-(5-Phospho-D-ribosyl)imidazole-4-carboxamide + D-erythro-1-(Imidazol-4-yl)glycerol 3-phosphate + L-glutamate + proton | cytosol | 2.4.2.- | 525259.3.2945_7.peg | -
imidazoleglycerol-phosphate dehydratase | D-erythro-1-(Imidazol-4-yl)glycerol 3-phosphate → Water + 3-(Imidazol-4-yl)-2-oxopropyl phosphate | cytosol | 4.2.1.19 | 525259.3.2944_8.peg | -
Histidinol-phosphate aminotransferase (EC 2.6.1.9) | 2-Oxoglutarate + L-Histidinol phosphate ⇌ L-glutamate + 3-(Imidazol-4-yl)-2-oxopropyl phosphate | cytosol | 2.6.1.9 | 525259.3.2943_9.peg or 525259.3.825_9.peg | -
histidinol-phosphatase | Water + L-Histidinol phosphate → L-Histidinol + hydrogenphosphate | cytosol | 3.1.3.15 | 525259.3.1772_11.peg or 525259.3.2371_11.peg or 525259.3.33_11.peg | -
histidinol dehydrogenase | Water + L-Histidinol + 2 Nicotinamide adenine dinucleotide → 3 proton + L-histidine + 2 Nicotinamide adenine dinucleotide - reduced | cytosol | 1.1.1.23 | 525259.3.2987_15.peg | -
L-histidinol:NAD+ oxidoreductase | L-Histidinol + Nicotinamide adenine dinucleotide ⇌ proton + L-Histidinal + Nicotinamide adenine dinucleotide - reduced | cytosol | - | 525259.3.peg.2987 | -
L-histidinal:NAD+ oxidoreductase | Water + L-Histidinal + Nicotinamide adenine dinucleotide → 2 proton + L-histidine + Nicotinamide adenine dinucleotide - reduced | cytosol | - | 525259.3.peg.2987 | -
Imidazole Acetaldeyde Dehydrogenase | Water + imidazole-4-acetaldehyde + Nicotinamide adenine dinucleotide → 2 proton + imidazol-4-ylacetate + Nicotinamide adenine dinucleotide - reduced | cytosol | 1.2.1.3 | 525259.3.peg.18 | -